Alanine, aspartate and glutamate metabolism in Homo sapiens
Subsystem of model_modified (SysBioChalmers/EnzymeConstrained_humanModels), a genome-scale metabolic model of Homo sapiens. It holds 39 reactions and 40 genes.

reaction | equation | compartment | EC | gene rule | PMID
HMR_3822 | 1-pyrroline-5-carboxylate + 2 H2O + NAD+ -> glutamate + H+ + NADH | mitochondria | 1.5.1.12 | ALDH4A1 | -
HMR_3802 | AKG + 2 H+ + NADH + NH3 <-> glutamate + H2O + NAD+ | mitochondria | 1.4.1.3 | GLUD1 or GLUD2 | 11254391, 3377777
HMR_3804 | AKG + 2 H+ + NADPH + NH3 <-> glutamate + H2O + NADP+ | mitochondria | 1.4.1.3 | GLUD1 or GLUD2 | 11254391, 3377777
HMR_3827 | AKG + aspartate <-> glutamate + OAA | mitochondria | 2.6.1.1 | GOT2 | 3207426, 7499788, 7719646
HMR_4109 | AKG + alanine <-> glutamate + pyruvate | mitochondria | 2.6.1.2 | GPT2 | 15663181, 2088925, 454616
HMR_4693 | 4-aminobutyrate + AKG <-> glutamate + succinate semialdehyde | mitochondria | 2.6.1.19 | ABAT | -
HMR_4287 | H2O + NADP+ + succinate semialdehyde -> 2 H+ + NADPH + succinate | mitochondria | 1.2.1.16 | LDHA | 4066712, 7814412
HMR_4285 | H2O + NAD+ + succinate semialdehyde -> 2 H+ + NADH + succinate | mitochondria | 1.2.1.24, 1.2.1.16 | ALDH5A1 or KIAA0319 | 3190233, 656447, 7616245, 7814412
HMR_4197 | glutamine + pyruvate -> 2-oxoglutaramate + alanine | mitochondria | 2.6.1.15, 2.6.1.63 | AADAT or KYAT3 | 12850267, 1296212, 3003500, 4762917, 4797019, 4822504, 5059882
HMR_4115 | 2-oxoglutaramate + H2O -> AKG + H+ + NH3 | mitochondria | 3.5.1.3 | NIT2 | 3003502, 319948, 4436326, 5114531, 894284
HMR_3865 | 3-sulfinoalanine + AKG + H+ -> 3-sulfinylpyruvic acid + glutamate | mitochondria | 2.6.1.1, 2.6.1.7 | GOT2 | -
HMR_6780 | AKG + tyrosine -> 4-hydroxyphenylpyruvate + glutamate | mitochondria | 2.6.1.5, 2.6.1.57, 2.6.1.1 | GOT2 or TAT | -
HMR_3870 | GSSG + H+ + NADPH -> 2 GSH + NADP+ | mitochondria | 1.8.1.7 | GSR | 10708558, 10781871, 1154381, 12821209, 237922, 3003504, 31912, 4380255, 6170346, 8981046, 9621574
HMR_3873 | 2 ATP + CO2 + H2O + NH3 -> 2 ADP + carbamoyl-phosphate + 2 H+ + Pi | mitochondria | 6.3.4.16 | CPS1 | 15897806, 175068, 2893372, 3886433, 4347313, 7248316
HMR_8654 | 2 ATP + HCO3- + NH3 -> 2 ADP + carbamoyl-phosphate + H+ + Pi | mitochondria | 6.3.4.16 | CPS1 | -
HMR_3892 | glutamine + H2O -> glutamate + H+ + NH3 | mitochondria | 3.5.1.2, 3.5.1.38 | GLS | 11015561, 11130979, 17267261, 6704422
HMR_4118 | GSSG + H+ + NADPH -> 2 GSH + NADP+ | cytosol | 1.8.1.7 | GSR | 10708558, 10781871, 1154381, 12821209, 237922, 3003504, 31912, 4380255, 6170346, 8981046, 9621574
HMR_6972 | 5-oxoproline + GSH <-> gamma-glutamylglutathione | cytosol | 2.3.2.4 | GGCT or GGACT | 2570694, 6150932
HMR_6968 | CoA + H+ + N-acetyl-L-asparagine <-> acetyl-CoA + asparagine | mitochondria | 2.3.1.1 | NAGS | 12594532, 12459178
HMR_8626 | acetyl-CoA + aspartate -> CoA + H+ + N-acetyl-L-aspartate | mitochondria | - | ASPNAT | -
HMR_3862 | asparagine + H2O -> aspartate + H+ + NH3 | mitochondria | 3.4.19.5 | ASRGL1 or ASPG | -
HMR_6969 | H2O + N-acetyl-L-asparagine <-> acetate + asparagine | cytosol | 3.5.1.15 | ASPA or ACY3 | 10837925, 8252036
HMR_4172 | asparagine + H2O -> aspartate + H+ + NH3 | cytosol | 3.5.1.1, 3.5.1.38 | ASRGL1 or ASPG | 4311065, 4894450
HMR_3811 | aspartate + ATP + citrulline -> AMP + argininosuccinate + H+ + PPi | cytosol | 6.3.4.5 | ASS1 | 12055339, 518841, 6194510, 650761, 652976, 7776957
HMR_3813 | arginine + fumarate <-> argininosuccinate | cytosol | 4.3.2.1 | ASL or CRCP | 11092456, 12055339
HMR_3829 | AKG + aspartate <-> glutamate + OAA | cytosol | 2.6.1.1 | GOT1 or GOT1L1 | 3207426, 7499788, 7719646
HMR_3890 | ATP + glutamate + NH3 -> ADP + glutamine + Pi | cytosol | 6.3.1.2 | GLUL or LGSN | 11080211, 1356223, 14583610, 16213501, 7595668, 8838581, 9053810
HMR_9802 | glutamine + H2O -> glutamate + H+ + NH3 | cytosol | 3.5.1.2, 3.5.1.38 | GLS2 | 11015561, 11130979, 17267261, 6704422
HMR_3899 | AKG + alanine <-> glutamate + pyruvate | cytosol | 2.6.1.2 | GPT | 15663181, 2088925, 454616
HMR_4690 | glutamate + H+ -> 4-aminobutyrate + CO2 | cytosol | 4.1.1.15 | GAD1 or GAD2 | -
HMR_6970 | (S)-2-aminobutanoate + AKG <-> 2-oxobutyrate + glutamate | cytosol | 2.6.1.2 | GPT | 6820415
HMR_4196 | glutamine + pyruvate -> 2-oxoglutaramate + alanine | cytosol | 2.6.1.15, 2.6.1.63 | KYAT1 | 12850267, 1296212, 3003500, 4762917, 4797019, 4822504, 5059882
HMR_4114 | 2-oxoglutaramate + H2O -> AKG + H+ + NH3 | cytosol | 3.5.1.3 | NIT2 | 3003502, 319948, 4436326, 5114531, 894284
HMR_7642 | D-alanine <-> alanine | cytosol | - | PLPBP | -
HMR_3903 | aspartate + ATP + glutamine + H2O -> AMP + asparagine + glutamate + H+ + PPi | cytosol | 6.3.5.4 | ASNS | 4216348
HMR_3831 | aspartate -> fumarate + H+ + NH3 | cytosol | 4.3.1.1 | FH | -
HMR_6971 | (S)-2-aminobutanoate + 5-oxoproline <-> gamma-L-glutamyl-L-alpha-aminobutyrate | cytosol | 2.3.2.4 | GGCT or GGACT | 2570694, 6150932
HMR_7641 | D-aspartate + H2O + O2 -> H+ + H2O2 + NH3 + OAA | peroxisome | 1.4.3.1 | DDO | -
HMR_8628 | H2O + N-acetyl-L-aspartate -> acetate + aspartate | cytosol | 3.5.1.15 | ASPA or ACY3 | -